One subsystem of AGORA 1.03 Acinetobacter lwoffii WJ10621, a genome-scale metabolic model of Acinetobacter lwoffii WJ10621: 3 reactions and 5 genes.

- carbon dioxide + Water ⇌ proton + Bicarbonate in the cytosol. Carboxylic Acid Dissociation, encoded by g.23426.CDS.1209 or g.23426.CDS.2259.
- Water + triphosphate(5-) → proton + hydrogenphosphate + Diphosphate in the cytosol. Inorganic Triphosphatase (EC 3.6.1.25), no gene assigned.
- Hydrogen peroxide + methanol → formaldehyde + 2 Water in the cytosol. Peroxidase (Multiple Substrates) (EC 1.11.1.21, 1.11.1.6, 1.11.1.7), encoded by (g.23426.CDS.1192 or g.23426.CDS.847 or g.23426.CDS.2147) or g.23426.CDS.1192.

Genes: g.23426.CDS.1209, g.23426.CDS.2259, g.23426.CDS.1192, g.23426.CDS.847, g.23426.CDS.2147

Subsystem: Miscellaneous